Lactobacillus pentosus strain SLC13 (Tjmoutinho/Lactobacillus): Glycerophospholipid metabolism
Organism: Lactiplantibacillus pentosus
11 reactions and 11 genes.
The model file names no subsystems; reactions are grouped by the subsystem or pathway that their identifiers have in BiGG, VMH, KEGG or MetaCyc, so a group may be only a fragment of its pathway.

- H2O + Serine phosphoethanolamine <-> L-Serine + H+ + Phosphoethanolamine in the cytosol. Serine-phosphoethanolamine ethanolaminephosphohydrolase (EC 3.1.4.13), encoded by 1589_._15_._peg_._2127.
- CTP + Phosphoethanolamine <-> PPi + CDPethanolamine in the cytosol. CTP:ethanolamine-phosphate cytidylyltransferase (EC 2.7.7.14), encoded by 1589_._15_._peg_._300.
- H2O + Glycerophosphocholine -> H+ + Glycerol-3-phosphate + Choline in the cytosol. sn-Glycero-3-phosphocholine glycerophosphohydrolase (EC 3.1.4.2, 3.1.4.46), encoded by 1589_._15_._peg_._259 or 1589_._15_._peg_._2760 or 1589_._15_._peg_._484.
- O2 + Glycerol-3-phosphate -> H2O2 + Glycerone-phosphate in the cytosol. sn-Glycerol-3-phosphate:oxygen 2-oxidoreductase (EC 1.1.3.21), encoded by 1589_._15_._peg_._1354.
- NADP + Glycerol-3-phosphate <-> NADPH + H+ + Glycerone-phosphate in the cytosol. sn-Glycerol-3-phosphate:NADP+ 2-oxidoreductase (EC 1.1.1.94), encoded by 1589_._15_._peg_._1023 or 1589_._15_._peg_._1023.
- NAD + Glycerol-3-phosphate <-> NADH + H+ + Glycerone-phosphate in the cytosol. sn-Glycerol-3-phosphate:NAD+ 2-oxidoreductase (EC 1.1.1.8, 1.1.1.94), encoded by 1589_._15_._peg_._1023 or 1589_._15_._peg_._1023.
- Glycerone-phosphate + Acyl-CoA <-> CoA + Acylglycerone phosphate in the cytosol. Acyl-CoA:glycerone-phosphate O-acyltransferase (EC 2.3.1.42), encoded by 1589_._15_._peg_._2809.
- H2O + Glycerophosphoethanolamine <-> H+ + Glycerol-3-phosphate + Aminoethanol in the cytosol. sn-Glycero-3-phosphoethanolamine glycerophosphohydrolase (EC 3.1.4.2, 3.1.4.46), encoded by 1589_._15_._peg_._259 or 1589_._15_._peg_._2760 or 1589_._15_._peg_._484.
- CTP + Glycerol-3-phosphate <-> PPi + CDPglycerol in the cytosol. CTP:sn-glycerol-3-phosphate cytidylyltransferase (EC 2.7.7.39), encoded by 1589_._15_._peg_._1468.
- Aminoethanol <-> NH3 + Acetaldehyde in the cytosol. ethanolamine ammonia-lyase (acetaldehyde-forming) (EC 4.3.1.7), encoded by 1589_._15_._peg_._2115.
- ATP + Choline <-> ADP + H+ + Phosphocholine in the cytosol. ATP:choline phosphotransferase (EC 2.7.1.32), encoded by 1589_._15_._peg_._91.

Genes: 1589_._15_._peg_._2115, 1589_._15_._peg_._1354, 1589_._15_._peg_._1023, 1589_._15_._peg_._2127, 1589_._15_._peg_._259, 1589_._15_._peg_._2760, 1589_._15_._peg_._484, 1589_._15_._peg_._300, 1589_._15_._peg_._91, 1589_._15_._peg_._2809, 1589_._15_._peg_._1468